EMBL GEMs Eubacterium ventriosum ATCC 27560: Lysine biosynthesis
Organism: Eubacterium ventriosum ATCC 27560
3 reactions and 1 gene.
The model file names no subsystems; reactions are grouped by the subsystem or pathway that their identifiers have in BiGG, VMH, KEGG or MetaCyc, so a group may be only a fragment of its pathway.

- Acetyl-CoA + H2O + 2,3,4,5-Tetrahydrodipicolinate -> CoA + N-Acetyl-L-2-amino-6-oxopimelate in the cytosol. L-2,3,4,5-tetrahydrodipicolinate N2-acetyltransferase (EC 2.3.1.89), no gene assigned.
- L-Glutamate + N-Acetyl-L-2-amino-6-oxopimelate <-> 2-Oxoglutarate + N6-Acetyl-LL-2,6-diaminoheptanedioate in the cytosol. E N-acetyl-L,L-diaminopimelate aminotransferase (EC 2.6.1.-), encoded by NQ558_RS11605.
- H2O + N6-Acetyl-LL-2,6-diaminoheptanedioate <-> LL-2,6-Diaminoheptanedioate + Acetate in the cytosol. N-acetyl-L,L-diaminopimelate deacetylase (EC 3.5.1.47), no gene assigned.